Pathway: Biotin metabolism - Aureimonas sp. AU20
KEGG pathway aua00780
Organism: Aureimonas sp. AU20 (Prokaryotes > Bacteria > Alphaproteobacteria > Aureimonas)
Genes are placed on KEGG's reference pathway by orthology. The organism may not use every step.
Class: Metabolism > Metabolism of cofactors and vitamins

Biotin (vitamin H or vitamin B7) is the essential cofactor of biotin-dependent carboxylases, such as pyruvate carboxylase and acetyl-CoA carboxylase. Mammals cannot synthesize biotin, while in bacteria, fungi, and plants it is synthesized from pimelate thioester through different pathways. In E. coli and many organisms, pimelate thioester is derived from malonyl-ACP. The pathway starts with the methylation to malonyl-ACP methyl ester, followed by the fatty acid chain elongation cycle to form pimeloyl-ACP methyl ester, which is then demethylated to form pimeloyl-ACP. Pimeloyl-ACP is converted to biotin through the final four steps in the biotin bicyclic ring assembly, which are conserved among biotin-producing organisms. In B. subtilis, biotin is derived from pimeloyl-ACP formed by oxidative cleavage of long-chain acyl-ACPs. Some bacteria synthesize biotin from pimeloyl-CoA derived from pimelate. Biotin is covalently attached to biotin-dependent carboxylase by biotin protein ligase, also known as holocarboxylase synthase in mammals, to form an active holocarboxylase. After degradation of the biotinylated carboxylase into biocytin, it is further degraded by biotinidase to release free biotin, which is recycled in holocarboxylase synthesis. Biotin is catabolized by beta-oxidation of the valeric acid side chain or oxidation of sulfur in the heterocyclic ring.

Pimeloyl-ACP biosynthesis, BioC-BioH pathway, malonyl-ACP => pimeloyl-ACP (module M00572, partly present):
(1) Malonyl-[acyl-carrier protein] => Malonyl-[acp] methyl ester. Reaction R09543. No gene is listed for this step.
(2) Malonyl-[acp] methyl ester => 3-Ketoglutaryl-[acp] methyl ester. Malonyl-[acp] methyl ester + Malonyl-[acyl-carrier protein] <=> 3-Ketoglutaryl-[acp] methyl ester + CO2 + Acyl-carrier protein (R10115, EC 2.3.1.179, 2.3.1.41). Catalysed by 3-oxoacyl-[acyl-carrier-protein] synthase I: M673_00055; 3-oxoacyl-[acyl-carrier-protein] synthase II: M673_13055, M673_14140, M673_14145.
(3) 3-Ketoglutaryl-[acp] methyl ester => 3-Hydroxyglutaryl-[acp] methyl ester. 3-Ketoglutaryl-[acp] methyl ester + NADPH + H+ <=> 3-Hydroxyglutaryl-[acp] methyl ester + NADP+ (R10116, EC 1.1.1.100). Catalysed by 3-oxoacyl-[acyl-carrier protein] reductase: M673_00830, M673_04110, M673_06415, M673_13065, M673_22095.
(4) 3-Hydroxyglutaryl-[acp] methyl ester => Enoylglutaryl-[acp] methyl ester. 3-Hydroxyglutaryl-[acp] methyl ester <=> Enoylglutaryl-[acp] methyl ester + H2O (R10117, EC 4.2.1.59). Catalysed by 3-hydroxyacyl-[acyl-carrier-protein] dehydratase: M673_11160.
(5) Enoylglutaryl-[acp] methyl ester => Glutaryl-[acp] methyl ester. Enoylglutaryl-[acp] methyl ester + NADPH + H+ <=> Glutaryl-[acp] methyl ester + NADP+ (R10118, EC 1.3.1.10). Catalysed by enoyl-[acyl-carrier protein] reductase I: M673_00060, M673_09640.
(6) Glutaryl-[acp] methyl ester => 3-Ketopimeloyl-[acp] methyl ester. Glutaryl-[acp] methyl ester + Malonyl-[acyl-carrier protein] <=> 3-Ketopimeloyl-[acp] methyl ester + CO2 + Acyl-carrier protein (R10119, EC 2.3.1.179, 2.3.1.41). Catalysed by 3-oxoacyl-[acyl-carrier-protein] synthase I: M673_00055; 3-oxoacyl-[acyl-carrier-protein] synthase II: M673_13055, M673_14140, M673_14145.
(7) 3-Ketopimeloyl-[acp] methyl ester => 3-Hydroxypimeloyl-[acp] methyl ester. 3-Ketopimeloyl-[acp] methyl ester + NADPH + H+ <=> 3-Hydroxypimeloyl-[acp] methyl ester + NADP+ (R10120, EC 1.1.1.100). Catalysed by 3-oxoacyl-[acyl-carrier protein] reductase: M673_00830, M673_04110, M673_06415, M673_13065, M673_22095.
(8) 3-Hydroxypimeloyl-[acp] methyl ester => Enoylpimeloyl-[acp] methyl ester. 3-Hydroxypimeloyl-[acp] methyl ester <=> Enoylpimeloyl-[acp] methyl ester + H2O (R10121, EC 4.2.1.59). Catalysed by 3-hydroxyacyl-[acyl-carrier-protein] dehydratase: M673_11160.
(9) Enoylpimeloyl-[acp] methyl ester => Pimeloyl-[acyl-carrier protein] methyl ester. Enoylpimeloyl-[acp] methyl ester + NADPH + H+ <=> Pimeloyl-[acyl-carrier protein] methyl ester + NADP+ (R10122, EC 1.3.1.10). Catalysed by enoyl-[acyl-carrier protein] reductase I: M673_00060, M673_09640.
(10) Pimeloyl-[acyl-carrier protein] methyl ester => Pimeloyl-[acyl-carrier protein]. Reaction R09725. No gene is listed for this step.

Further reactions:
* Dethiobiotin => Biotin. Dethiobiotin + Sulfur donor + 2 S-Adenosyl-L-methionine + 2 e- + 2 H+ <=> Biotin + 2 L-Methionine + 2 5'-Deoxyadenosine (R01078, EC 2.8.1.6). Catalysed by biotin synthase: M673_03315.
* Biotin => Biotinyl-5'-AMP. ATP + Biotin <=> Diphosphate + Biotinyl-5'-AMP (R01074, EC 6.3.4.15). Catalysed by BirA family transcriptional regulator, biotin operon repressor / biotin---[acetyl-CoA-carboxylase] ligase: M673_11745.
* Biotinyl-5'-AMP => Holo-[carboxylase]. Biotinyl-5'-AMP + Apo-[carboxylase] <=> AMP + Holo-[carboxylase] (R05145, EC 6.3.4.15). Catalysed by BirA family transcriptional regulator, biotin operon repressor / biotin---[acetyl-CoA-carboxylase] ligase: M673_11745.
